Gut microbiome atlas model msp_0446c: Sphingolipid metabolism
Organism: Oribacterium sinus (metagenomic species pangenome msp_0446c)
6 reactions.
The model file names no subsystems; reactions are grouped by the subsystem or pathway that their identifiers have in BiGG, VMH, KEGG or MetaCyc, so a group may be only a fragment of its pathway.

1. beta-D-Galactosyl-1,4-beta-D-glucosylceramide galactohydrolase, EC 3.2.1.23
   H2O + LacCer -> beta D-Galactose + Glucocerebroside  (cytosol)

2. D-Glucosyl-N-acylsphingosine glucohydrolase, EC 3.2.1.45
   H2O + Glucocerebroside -> D-Glucose + Ceramide  (cytosol)

3. Acylneuraminyl hydrolase, EC 3.2.1.18
   H2O + GM4 -> Neu5Ac + Cerebroside  (cytosol)

4. Sulfatide sulfohydrolase, EC 3.1.6.1, 3.1.6.8
   H2O + Sulfatide -> Sulfate + H+ + Cerebroside  (cytosol)

5. beta-D-Galactosyl-1,4-beta-D-glucosylceramide galactohydrolase, EC 3.2.1.23
   H2O + LacCer -> Galactose + Glucocerebroside  (cytosol)

6. Digalactosylceramide galactohydrolase, EC 3.2.1.22
   H2O + Digalactosylceramide -> Galactose + Cerebroside  (cytosol)